2702.101 (emmamglass/Gardnerella_Pangenome): Pentose phosphate pathway
Organism: Gardnerella vaginalis
13 reactions and 17 genes.
The model file names no subsystems; reactions are grouped by the subsystem or pathway that their identifiers have in BiGG, VMH, KEGG or MetaCyc, so a group may be only a fragment of its pathway.
The model names genes by KEGG entries, such as gva:HMPREF0424_0185. These are probably homologs, not this organism's own genes.

reaction | equation | compartment | EC | gene rule | PMID
rxn38115_c: 6-phosphoglucose dehydrogenase | NADP + beta-D-Glucose 6-phosphate ⇌ 6-phospho-D-glucono-1-5-lactone + NADPH + H+ | cytosol | 1.1.1.49 | gva:HMPREF0424_0185 | -
rxn19018_c: 6-Phosphogluconolactonase | H2O + 6-phospho-D-glucono-1-5-lactone ⇌ H+ + 6-Phospho-D-gluconate | cytosol | 3.1.1.31 | gva:HMPREF0424_0183 | -
rxn38009_c: Phosphogluconate Dehydrogenase (Decarboxylating) | 6-Phospho-D-gluconate + NADP ⇌ NADPH + CO2 + D-Ribulose5-phosphate | cytosol | 1.1.1.351, 1.1.1.44 | gva:HMPREF0424_0180 or snu:SPNA45_01674 | -
rxn38284_c: 5-phosphoribose isomerase | ribose-5-phosphate ⇌ D-Ribulose5-phosphate | cytosol | 5.3.1.6 | gva:HMPREF0424_0296 | -
rxn28146_c: Erythrose-4-Phosphate Epimerase | D-Ribulose5-phosphate ⇌ D-Xylulose5-phosphate | cytosol | 5.1.3.1 | gvh:HMPREF9231_0758 | -
rxn34273_c: Transketolase | D-Xylulose5-phosphate + alpha-D-Ribose 5-phosphate ⇌ Glyceraldehyde3-phosphate + Sedoheptulose7-phosphate | cytosol | 2.2.1.1 | gva:HMPREF0424_0902 or apv:Apar_0129 | -
rxn33318_c: Transaldolase | Glyceraldehyde3-phosphate + Sedoheptulose7-phosphate ⇌ D-fructose-6-phosphate + D-Erythrose4-phosphate | cytosol | 2.2.1.2 | gva:HMPREF0424_0903 | -
rxn27536_c: D-Fructose 6-phosphate:D-glyceraldehyde-3-phosphate glycolaldehyde transferase | D-Xylulose5-phosphate + D-Erythrose4-phosphate ⇌ Glyceraldehyde3-phosphate + 6-O-phosphonato-beta-D-fructofuranose | cytosol | 2.2.1.1 | gva:HMPREF0424_0902 or apv:Apar_0129 | -
rxn01187_c: D-Xylulose 5-Phosphate D-Glyceraldehyde-3-Phosphate-Lyase (Adding Phosphate; Acetyl-Phosphate-Forming) | Phosphate + D-Xylulose5-phosphate → H2O + Glyceraldehyde3-phosphate + Acetylphosphate | cytosol | 4.1.2.22, 4.1.2.9 | gvg:HMPREF0421_20576 | -
rxn34262_c: Phosphoglucomutase | Ribose 1-phosphate ⇌ alpha-D-Ribose 5-phosphate | cytosol | 5.4.2.2, 5.4.2.7 | scou:SCORR_v1c07590 or gvg:HMPREF0421_20388 | -
rxn33469_c: Ribokinase | D-Ribose + ATP ⇌ ADP + H+ + ribose-5-phosphate | cytosol | 2.7.1.15 | gvg:HMPREF0421_20202 or mbj:KQ51_01759 or phau:PH4a_17015 | -
rxn38273_c: 5-phosphoribose pyrophosphorylase | ATP + ribose-5-phosphate ⇌ AMP + H+ + PRPP | cytosol | 2.7.6.1 | gvh:HMPREF9231_0378 or gva:HMPREF0424_1015 | -
rxn01987_c: Deoxyribokinase | deoxyribose-5-phosphate + ADP + H+ ⇌ Thyminose + ATP | cytosol | 2.7.1.15 | gvg:HMPREF0421_20202 or mbj:KQ51_01759 or phau:PH4a_17015 | -